One subsystem of iHQW-TK_v2 (1) (AlCenme1/SM-GSMM-H.walsbyi), a genome-scale metabolic model of an organism or community that the file does not name: 1 reaction.
The model file names no subsystems; reactions are grouped by the subsystem or pathway that their identifiers have in BiGG, VMH, KEGG or MetaCyc, so a group may be only a fragment of its pathway.

Boundary reactions, extracellular space, both ways: D-Galacturonate.

Subsystem: methiin metabolism